Aminoacyl-tRNA biosynthesis - Bacillus velezensis SQR9
KEGG pathway bamy00970
Organism: Bacillus velezensis SQR9 (Prokaryotes > Bacteria > Bacilli > Bacillus)
Genes are placed on KEGG's reference pathway by orthology. The organism may not use every step.
Class: Genetic Information Processing > Translation

Reactions
L-Tyrosine => L-Tyrosyl-tRNA(Tyr). ATP + L-Tyrosine + tRNA(Tyr) <=> AMP + Diphosphate + L-Tyrosyl-tRNA(Tyr) (R02918, EC 6.1.1.1). Catalysed by tyrosyl-tRNA synthetase: tyrS (V529_29630), tyrS (V529_38390).
L-Alanine => L-Alanyl-tRNA. ATP + L-Alanine + tRNA(Ala) <=> AMP + Diphosphate + L-Alanyl-tRNA (R03038, EC 6.1.1.7). Catalysed by alanyl-tRNA synthetase: alaS (V529_27350).
L-Arginine => L-Arginyl-tRNA(Arg). ATP + L-Arginine + tRNA(Arg) <=> AMP + Diphosphate + L-Arginyl-tRNA(Arg) (R03646, EC 6.1.1.19). Catalysed by arginyl-tRNA synthetase: argS (V529_37170).
L-Asparagine => L-Asparaginyl-tRNA(Asn). ATP + L-Asparagine + tRNA(Asn) <=> AMP + Diphosphate + L-Asparaginyl-tRNA(Asn) (R03648, EC 6.1.1.22). Catalysed by asparaginyl-tRNA synthetase: asnC (V529_23180).
L-Asparaginyl-tRNA(Asn) => L-Aspartyl-tRNA(Asn). L-Asparaginyl-tRNA(Asn) + L-Glutamate + Orthophosphate + ADP <=> L-Aspartyl-tRNA(Asn) + L-Glutamine + ATP + H2O (R04212, EC 6.3.5.6). Catalysed by aspartyl-tRNA(Asn)/glutamyl-tRNA(Gln) amidotransferase subunit A: gatA (V529_06340); aspartyl-tRNA(Asn)/glutamyl-tRNA(Gln) amidotransferase subunit B: gatB (V529_06350); aspartyl-tRNA(Asn)/glutamyl-tRNA(Gln) amidotransferase subunit C: gatC (V529_06330).
L-Cysteine => L-Cysteinyl-tRNA(Cys). ATP + L-Cysteine + tRNA(Cys) <=> AMP + Diphosphate + L-Cysteinyl-tRNA(Cys) (R03650, EC 6.1.1.16). Catalysed by cysteinyl-tRNA synthetase: cysS (V529_00970).
L-Glutamate => L-Glutamyl-tRNA(Gln). ATP + L-Glutamate + tRNA(Gln) <=> AMP + Diphosphate + L-Glutamyl-tRNA(Gln) (R03651, EC 6.1.1.24). Catalysed by nondiscriminating glutamyl-tRNA synthetase: gltX (V529_00940).
Glutaminyl-tRNA => L-Glutamyl-tRNA(Gln). Glutaminyl-tRNA + L-Glutamate + Orthophosphate + ADP <=> L-Glutamyl-tRNA(Gln) + L-Glutamine + ATP + H2O (R03905, EC 6.3.5.7). Catalysed by aspartyl-tRNA(Asn)/glutamyl-tRNA(Gln) amidotransferase subunit A: gatA; aspartyl-tRNA(Asn)/glutamyl-tRNA(Gln) amidotransferase subunit B: gatB; aspartyl-tRNA(Asn)/glutamyl-tRNA(Gln) amidotransferase subunit C: gatC.
Glycine => Glycyl-tRNA(Gly). ATP + Glycine + tRNA(Gly) <=> AMP + Diphosphate + Glycyl-tRNA(Gly) (R03654, EC 6.1.1.14). Catalysed by glycyl-tRNA synthetase alpha chain: glyQ (V529_26300); glycyl-tRNA synthetase beta chain: glyS (V529_26290).
L-Histidine => L-Histidyl-tRNA(His). ATP + L-Histidine + tRNA(His) <=> AMP + Diphosphate + L-Histidyl-tRNA(His) (R03655, EC 6.1.1.21). Catalysed by histidyl-tRNA synthetase: hisS (V529_27520).
L-Isoleucine => L-Isoleucyl-tRNA(Ile). ATP + L-Isoleucine + tRNA(Ile) <=> AMP + Diphosphate + L-Isoleucyl-tRNA(Ile) (R03656, EC 6.1.1.5). Catalysed by isoleucyl-tRNA synthetase: ileS (V529_14810).
L-Leucine => L-Leucyl-tRNA. ATP + L-Leucine + tRNA(Leu) <=> AMP + Diphosphate + L-Leucyl-tRNA (R03657, EC 6.1.1.4). Catalysed by leucyl-tRNA synthetase: leuS (V529_30100).
L-Lysine => L-Lysyl-tRNA. ATP + L-Lysine + tRNA(Lys) <=> AMP + Diphosphate + L-Lysyl-tRNA (R03658, EC 6.1.1.6). Catalysed by lysyl-tRNA synthetase, class II: lysS (V529_00840).
L-Methionine => L-Methionyl-tRNA. ATP + L-Methionine + tRNA(Met) <=> AMP + Diphosphate + L-Methionyl-tRNA (R03659, EC 6.1.1.10). Catalysed by methionyl-tRNA synthetase: metS (V529_00390).
L-Methionyl-tRNA + 10-Formyltetrahydrofolate <=> Tetrahydrofolate + N-Formylmethionyl-tRNA (R03940, EC 2.1.2.9). Catalysed by methionyl-tRNA formyltransferase: fmt (V529_15130).
L-Phenylalanine => L-Phenylalanyl-tRNA(Phe). ATP + L-Phenylalanine + tRNA(Phe) <=> AMP + Diphosphate + L-Phenylalanyl-tRNA(Phe) (R03660, EC 6.1.1.20). Catalysed by phenylalanyl-tRNA synthetase alpha chain: pheS (V529_28570); phenylalanyl-tRNA synthetase beta chain: pheT (V529_28560).
L-Proline => L-Prolyl-tRNA(Pro). ATP + L-Proline + tRNA(Pro) <=> AMP + Diphosphate + L-Prolyl-tRNA(Pro) (R03661, EC 6.1.1.15). Catalysed by prolyl-tRNA synthetase: proS (V529_15980).
L-Serine => L-Seryl-tRNA(Ser). ATP + L-Serine + tRNA(Ser) <=> AMP + Diphosphate + L-Seryl-tRNA(Ser) (R03662, EC 6.1.1.11). Catalysed by seryl-tRNA synthetase: serS (V529_00130).
L-Threonine => L-Threonyl-tRNA(Thr). ATP + L-Threonine + tRNA(Thr) <=> AMP + Diphosphate + L-Threonyl-tRNA(Thr) (R03663, EC 6.1.1.3). Catalysed by threonyl-tRNA synthetase: thrS (V529_28870).
L-Tryptophan => L-Tryptophanyl-tRNA(Trp). ATP + L-Tryptophan + tRNA(Trp) <=> AMP + Diphosphate + L-Tryptophanyl-tRNA(Trp) (R03664, EC 6.1.1.2). Catalysed by tryptophanyl-tRNA synthetase: trpS (V529_10890).
L-Valine => L-Valyl-tRNA(Val). ATP + L-Valine + tRNA(Val) <=> AMP + Diphosphate + L-Valyl-tRNA(Val) (R03665, EC 6.1.1.9). Catalysed by valyl-tRNA synthetase: valS (V529_28010).
L-Aspartate => L-Aspartyl-tRNA(Asp). tRNA(Asp) + L-Aspartate + ATP <=> L-Aspartyl-tRNA(Asp) + Diphosphate + AMP (R05577, EC 6.1.1.12). Catalysed by aspartyl-tRNA synthetase: aspS (V529_27510).
L-Glutamate => L-Glutamyl-tRNA(Glu). tRNA(Glu) + L-Glutamate + ATP <=> L-Glutamyl-tRNA(Glu) + Diphosphate + AMP (R05578, EC 6.1.1.24). Catalysed by nondiscriminating glutamyl-tRNA synthetase: gltX.
L-Serine => L-Seryl-tRNA(Sec). ATP + L-Serine + tRNA(Sec) <=> AMP + Diphosphate + L-Seryl-tRNA(Sec) (R08218, EC 6.1.1.11). Catalysed by seryl-tRNA synthetase: serS.

Other genes on the map
V529_t00480: tRNA-Asn [K14220]
V529_t00230: tRNA-Asp [K14221]
V529_t00400: tRNA-Gly [K14225]
V529_t00040: tRNA-Ile [K14227]
V529_t00110: tRNA-Tyr [K14236]
V529_t00320: tRNA-Tyr [K14236]
